Core_model_1_0_0_alpha (Subasree514/Flux_Simulations): pentose phosphate pathway (oxidative branch) I
Organism: an organism or community that the file does not name
6 reactions.

- GLC-6-P + NADP => H+ + NADPH + D-6-P-GLUCONO-DELTA-LACTONE in the cytoplasm. GLU6PDEHYDROG-RXN:Glucose-6-phosphate 1-dehydrogenase (EC 1.1.1.49), no gene assigned.
- H2O + D-6-P-GLUCONO-DELTA-LACTONE => H+ + D-gluconate 6-phosphate in the cytoplasm. 6PGLUCONOLACT-RXN:NIL (EC 3.1.1.31), no gene assigned.
- D-gluconate 6-phosphate + NADP => RIBULOSE-5P + CARBON-DIOXIDE + NADPH in the cytoplasm. 6PGLUCONDEHYDROG-RXN:Phosphogluconate dehydrogenase (decarboxylating) (EC 1.1.1.44), no gene assigned.
- NADP + GLC-6-P => H+ + NADPH + D-6-P-GLUCONO-DELTA-LACTONE in the plastid. GLU6PDEHYDROG-RXN:Glucose-6-phosphate 1-dehydrogenase (EC 1.1.1.49), no gene assigned.
- H2O + D-6-P-GLUCONO-DELTA-LACTONE => D-gluconate 6-phosphate + H+ in the plastid. 6PGLUCONOLACT-RXN:NIL (EC 3.1.1.31), no gene assigned.
- NADP + D-gluconate 6-phosphate => RIBULOSE-5P + CARBON-DIOXIDE + NADPH in the plastid. 6PGLUCONDEHYDROG-RXN:Phosphogluconate dehydrogenase (decarboxylating) (EC 1.1.1.44), no gene assigned.